# Pinene, camphor and geraniol degradation - Pseudomonas sp. VLB120
KEGG pathway psv00907
Organism: Pseudomonas sp. VLB120 (Prokaryotes > Bacteria > other Gammaproteobacteria > Pseudomonas)
Projected from a reference pathway through KEGG orthologs, so not all of it need apply to this organism.
Only part of this genome's gene assignments is listed here.
Class: Metabolism > Metabolism of terpenoids and polyketides

## Reactions
* 3-Hydroxy-3-(4-methylpent-3-en-1-yl)glutaryl-CoA => 7-Methyl-3-oxo-6-octenoyl-CoA. 3-Hydroxy-3-(4-methylpent-3-en-1-yl)glutaryl-CoA <=> 7-Methyl-3-oxo-6-octenoyl-CoA + Acetate (R08090, EC 4.1.3.4). Catalysed by hydroxymethylglutaryl-CoA lyase: PVLB_11530.
* 7-Methyl-3-oxo-6-octenoyl-CoA => 5-Methylhex-4-enoyl-CoA. 7-Methyl-3-oxo-6-octenoyl-CoA + CoA <=> 5-Methylhex-4-enoyl-CoA + Acetyl-CoA (R08091, EC 2.3.1.16). Catalysed by acetyl-CoA acyltransferase: fadA (PVLB_07895), PVLB_12665.
* (2E)-5-Methylhexa-2,4-dienoyl-CoA => 3-Hydroxy-5-methylhex-4-enoyl-CoA. (2E)-5-Methylhexa-2,4-dienoyl-CoA + H2O <=> 3-Hydroxy-5-methylhex-4-enoyl-CoA (R08093, EC 4.2.1.17). Catalysed by enoyl-CoA hydratase: PVLB_08685, PVLB_12595, PVLB_26517; 3-hydroxyacyl-CoA dehydrogenase / enoyl-CoA hydratase / 3-hydroxybutyryl-CoA epimerase / enoyl-CoA isomerase: fadB (PVLB_07890).
* 3-Hydroxy-5-methylhex-4-enoyl-CoA => 5-Methyl-3-oxo-4-hexenoyl-CoA. 3-Hydroxy-5-methylhex-4-enoyl-CoA + NAD+ <=> 5-Methyl-3-oxo-4-hexenoyl-CoA + NADH + H+ (R08094, EC 1.1.1.35). Catalysed by 3-hydroxyacyl-CoA dehydrogenase / enoyl-CoA hydratase / 3-hydroxybutyryl-CoA epimerase / enoyl-CoA isomerase: fadB.
* 5-Methyl-3-oxo-4-hexenoyl-CoA => 3-Methylcrotonyl-CoA. 5-Methyl-3-oxo-4-hexenoyl-CoA + CoA <=> 3-Methylcrotonyl-CoA + Acetyl-CoA (R08095, EC 2.3.1.16). Catalysed by acetyl-CoA acyltransferase: fadA, PVLB_12665.
* cis-2-Methyl-5-isopropylhexa-2,5-dienoyl-CoA => 3-Hydroxy-2,6-dimethyl-5-methylene-heptanoyl-CoA. cis-2-Methyl-5-isopropylhexa-2,5-dienoyl-CoA + H2O <=> 3-Hydroxy-2,6-dimethyl-5-methylene-heptanoyl-CoA (R06411, EC 4.2.1.17). Catalysed by enoyl-CoA hydratase: PVLB_08685, PVLB_12595, PVLB_26517; 3-hydroxyacyl-CoA dehydrogenase / enoyl-CoA hydratase / 3-hydroxybutyryl-CoA epimerase / enoyl-CoA isomerase: fadB.
* trans-2-Methyl-5-isopropylhexa-2,5-dienoyl-CoA => 3-Hydroxy-2,6-dimethyl-5-methylene-heptanoyl-CoA. trans-2-Methyl-5-isopropylhexa-2,5-dienoyl-CoA + H2O <=> 3-Hydroxy-2,6-dimethyl-5-methylene-heptanoyl-CoA (R06412, EC 4.2.1.17). Catalysed by enoyl-CoA hydratase: PVLB_08685, PVLB_12595, PVLB_26517; 3-hydroxyacyl-CoA dehydrogenase / enoyl-CoA hydratase / 3-hydroxybutyryl-CoA epimerase / enoyl-CoA isomerase: fadB.
